One subsystem of 1378168.0 (lanl/friendlyNets), a genome-scale metabolic model of Firmicutes bacterium ASF500: 12 reactions and 3 genes.
The model file names no subsystems; reactions are grouped by the subsystem or pathway that their identifiers have in BiGG, VMH, KEGG or MetaCyc, so a group may be only a fragment of its pathway.

- 2-Oxoglutarate + L-Tyrosine <=> L-Glutamate + p-hydroxyphenylpyruvate in the cytosol. L-Tyrosine:2-oxoglutarate aminotransferase (EC 2.6.1.1, 2.6.1.5, 2.6.1.57), encoded by USF27977.1 or USF28418.1 or USF28418.1 or USF28418.1.
- Demethylphylloquinone + S-Adenosyl-L-methionine => Vitamin K1 + S-Adenosyl-homocysteine + H+ in the cytosol. rxn04674 (EC 2.1.1.163), encoded by USF27723.1.
- Chorismate => 4-Hydroxybenzoate + Pyruvate in the cytosol. chorismate pyruvate-lyase (4-hydroxybenzoate-forming) (EC 4.1.3.40), no gene assigned.
- 4-Hydroxybenzoate + Farnesylfarnesylgeraniol => 3-Octaprenyl-4-hydroxybenzoate + PPi + H+ in the cytosol. all-trans-octaprenyl-diphosphate:4-hydroxybenzoate 3-octaprenyltransferase (EC 2.5.1.-, 2.5.1.39), no gene assigned.
- Chorismate => Isochorismate in the cytosol. Chorismate hydroxymutase (EC 5.4.4.2, 5.4.99.6), no gene assigned.
- 2-Oxoglutarate + H+ + Isochorismate => CO2 + 2-Succinyl-5-enolpyruvyl-6-hydroxy-3-cyclohexene-1-carboxylate in the cytosol. 2-succinyl-5-enolpyruvyl-6-hydroxy-3-cyclohexene-1-carboxylate synthase (EC 2.2.1.9), no gene assigned.
- 2-Succinyl-5-enolpyruvyl-6-hydroxy-3-cyclohexene-1-carboxylate => SHCHC + Pyruvate in the cytosol. 2-succinyl-6-hydroxy-2,4-cyclohexadiene-1-carboxylate synthase (EC 4.2.99.20), no gene assigned.
- SHCHC => H2O + Succinylbenzoate in the cytosol. (1R,6R)-6-hydroxy-2-succinylcyclohexa-2,4-diene-1-carboxylate hydrolyase (2-succinylbenzoate-forming) (EC 4.2.1.113), no gene assigned.
- Succinylbenzoate + ATP + CoA => PPi + AMP + H+ + Succinylbenzoyl-CoA in the cytosol. O-Succinylbenzoate:CoA ligase (AMP-forming) (EC 6.2.1.26), no gene assigned.
- 2-Octaprenyl-6-methoxyphenol + NADPH + O2 => H2O + NADP + H+ + 2-Octaprenyl-6-methoxy-1,4-benzoquinone in the cytosol. rxn03396 (EC 1.14.13.-), no gene assigned.
- 2-Octaprenyl-6-methoxy-1,4-benzoquinone + S-Adenosyl-L-methionine => S-Adenosyl-homocysteine + 2-Octaprenyl-3-methyl-6-methoxy-1,4-benzoquinone + H+ in the cytosol. rxn03397_c0 (EC 2.1.1.201), encoded by USF27723.1.
- O2 + NADPH + H+ + 2-Octaprenyl-3-methyl-6-methoxy-1,4-benzoquinone => 2-Octaprenyl-3-methyl-5-hydroxy-6-methoxy-1,4-benzoquinone + H2O + NADP in the cytosol. 2-Octaprenyl-3-methyl-6-methoxy-1,4-benzoquinone ,NADPH2:oxygen oxidoreductase (EC 1.14.13.-), no gene assigned.

Genes: USF27723.1, USF27977.1, USF28418.1

Subsystem: Ubiquinone and other terpenoid-quinone biosynthesis